One subsystem of Model Exported from COBRA Toolbox (emilpaulitz/PCM), a genome-scale metabolic model of an organism or community that the file does not name: 14 reactions and 9 genes.

reaction | equation | compartment | EC | gene rule | PMID
ATP:L-aspartate 4-phosphotransferase | Adenosine 5-triphosphate + Aspartate + 69.1767 prot_G00116 -> Adenosine 5-diphosphate + Aspartyl-4-phosphate | chloroplast | 2.7.2.4 | ATSus_1_1G37910 | -
L-Aspartate-4-semialdehyde:NADP+ oxidoreductase (phosphorylating) (reversible) | Nicotinamide adenine dinucleotide phosphate - reduced + H+, proton + Aspartyl-4-phosphate + 0.447505 prot_standard -> Nicotinamide adenine dinucleotide phosphate + Orthophosphate + Aspartate 4-semialdehyde | chloroplast | 1.2.1.11 | - | -
Tetrahydrodipicolinate synthase | Pyruvate + Aspartate 4-semialdehyde + 0.020126 prot_G00613 -> H2O, water + H+, proton + (2S,4S)-4-Hydroxy-2,3,4,5-tetrahydrodipicolinate | chloroplast | 4.3.3.7 | ATSus_1_2G44340 | -
DAP aminotransferase | H2O, water + Glutamate + H+, proton + 2,3,4,5-Tetrahydrodipicolinate + 0.614693 prot_G01184 -> alpha-Ketoglutarate, 2-Oxoglutarate + Diaminopimelate | chloroplast | 2.6.1.83 | ATSus_1_4G40970 | -
LL-2,6-diaminoheptanedioate:2-oxoglutarate aminotransferase | alpha-Ketoglutarate, 2-Oxoglutarate + Diaminopimelate + 0.614693 prot_G01184 -> H2O, water + Glutamate + H+, proton + 2,3,4,5-Tetrahydrodipicolinate | chloroplast | 2.6.1.83 | ATSus_1_4G40970 | -
LL-2,6-diaminoheptanedioate:2-oxoglutarate aminotransferase (reversible) | H2O, water + Glutamate + H+, proton + 2,3,4,5-Tetrahydrodipicolinate + 0.614693 prot_G01184 -> alpha-Ketoglutarate, 2-Oxoglutarate + Diaminopimelate | chloroplast | 2.6.1.83 | ATSus_1_4G40970 | -
LL-2,6-Diaminoheptanedioate 2-epimerase | Diaminopimelate + 0.070395 prot_G00743 -> meso-Diaminopimelate | chloroplast | 5.1.1.7 | ATSus_1_3G49390 | -
DAP decarboxylase | H+, proton + meso-Diaminopimelate + 0.795243 prot_G00896 -> CO2, carbon dioxide + Lysine | chloroplast | 4.1.1.20 | ATSus_1_3G23510 | -
DAP decarboxylase | H+, proton + meso-Diaminopimelate + 0.803124 prot_G01343 -> CO2, carbon dioxide + Lysine | chloroplast | 4.1.1.20 | ATSus_1_5G20040 | -
LL-2,6-Diaminoheptanedioate 2-epimerase (reversible) | meso-Diaminopimelate + 0.070395 prot_G00743 -> Diaminopimelate | chloroplast | 5.1.1.7 | ATSus_1_3G49390 | -
L-Aspartate-4-semialdehyde:NADP+ oxidoreductase (phosphorylating) | Nicotinamide adenine dinucleotide phosphate + Orthophosphate + Aspartate 4-semialdehyde + 0.447505 prot_standard -> Nicotinamide adenine dinucleotide phosphate - reduced + H+, proton + Aspartyl-4-phosphate | chloroplast | 1.2.1.11 | - | -
ATP:L-aspartate 4-phosphotransferase | Adenosine 5-triphosphate + Aspartate + 42.631 prot_G00938 -> Adenosine 5-diphosphate + Aspartyl-4-phosphate | chloroplast | 2.7.2.4 | ATSus_1_3G11080 | -
ATP:L-aspartate 4-phosphotransferase | Adenosine 5-triphosphate + Aspartate + 69.8065 prot_G01100 -> Adenosine 5-diphosphate + Aspartyl-4-phosphate | chloroplast | 2.7.2.4 | ATSus_1_4G26870 | -
ATP:L-aspartate 4-phosphotransferase | Adenosine 5-triphosphate + Aspartate + 43.375 prot_G01342 -> Adenosine 5-diphosphate + Aspartyl-4-phosphate | chloroplast | 2.7.2.4 | ATSus_1_5G21060 | -

Subsystem: MetaCyc:L-lysine biosynthesis VI